Coprosoma_intestinipullorum_corn_gapFilled_adapted (ParkinsonLab/Chicken_microbiome): palmitoleate biosynthesis II (plants and bacteria)
Organism: an organism or community that the file does not name
6 reactions and 1 gene.

1. Dodecanoyl-[acyl-carrier-protein] hydrolase (rxn06556_c0), EC 3.1.2.21
   H2O + Dodecanoyl-ACP → H+ + ACP + ddca  (cytosol)
   Genes: k141_215_4147_1925
   KEGG R04014; MetaNetX MNXR108591

2. fatty-acyl-ACP hydrolase (rxn08433_c0), EC 3.1.2.14
   H2O + Decanoyl-ACP → H+ + ACP + Decanoate  (cytosol)
   KEGG R08158; MetaNetX MNXR111735

3. fatty-acyl-ACP hydrolase (rxn08434_c0), EC 3.1.2.14
   H2O + Myristoyl-ACP → H+ + ACP + Myristic acid  (cytosol)
   KEGG R08159; MetaNetX MNXR111736

4. fatty-acyl-ACP hydrolase (rxn08438_c0), EC 3.1.2.14
   H2O + Octanoyl-ACP → H+ + ACP + octanoate  (cytosol)
   KEGG R08157; MetaNetX MNXR111734

5. fatty-acyl-ACP hydrolase (rxn09456_c0), EC 3.1.2.14
   H2O + Octadecanoyl-ACP → H+ + ACP + ocdca  (cytosol)

6. RXN-9548 (rxn34724_c0), EC 3.1.2.14
   H2O + Stearoyl-[acyl-carrier protein] → H+ + ACP + ocdca  (cytosol)